Pyruvate metabolism in Borreliella burgdorferi B31
Subsystem of KBase model GCF_000008685.2, a genome-scale metabolic model of Borreliella burgdorferi B31. It holds 5 reactions and 2 genes.
The model file names no subsystems; reactions are grouped by the subsystem or pathway that their identifiers have in BiGG, VMH, KEGG or MetaCyc, so a group may be only a fragment of its pathway.

- 2 Cytochrome c3+ + L-Lactate ⇌ Pyruvate + 2 H+ + 2 Cytochrome c2+ in the cytosol. (S)-Lactate:ferricytochrome-c 2-oxidoreductase (EC 1.1.2.3), encoded by BB_0087.
- O2 + Phosphate + Pyruvate + H+ → CO2 + H2O2 + Acetylphosphate in the cytosol. Pyruvate:oxygen 2-oxidoreductase (phosphorylating) (EC 1.2.3.3), no gene assigned.
- H2O + Acetylphosphate → Phosphate + Acetate + H+ in the cytosol. Acetyl phosphate phosphohydrolase (EC 3.6.1.7), encoded by BB_B01.
- NADH + 2 H+ + L-Lactate → H2O + NAD + L-Lactaldehyde in the cytosol. (S)-lactaldehyde:NAD+ oxidoreductase (EC 1.2.1.-, 1.2.1.21, 1.2.1.22), no gene assigned.
- Phosphate + CO2 + Phosphoenolpyruvate → PPi + Oxaloacetate in the cytosol. diphosphate:oxaloacetate carboxy-lyase (transphosphorylating;phosphoenolpyruvate-forming) (EC 4.1.1.38), no gene assigned.